One subsystem of AGORA2 Shigella flexneri CCH060, a genome-scale metabolic model of Shigella flexneri CCH060, version 2.01: 127 reactions and 8 genes.

- 10-methyl-trans-undec-2-enoyl-ACP + proton + Nicotinamide adenine dinucleotide - reduced → 10-methyl-undecanoyl-ACP + Nicotinamide adenine dinucleotide in the cytosol. 10-methyl-trans-undec-2-enoyl-ACPNAD+ oxidoreductase (A-specific) (EC 1.3.1.9), encoded by BE85_RS15260.
- 10-methyl-undecanoyl-ACP + proton + Malonyl-[acyl-carrier protein] → 12-methyl-3-oxo-tridecanoyl-ACP + acyl carrier protein + Carbon dioxide in the cytosol. 10-methyl-undecanoyl-ACPmalonyl-[acyl-carrier-protein] C-acyltransferase (decarboxylating) (EC 2.3.1.41), encoded by BE85_RS16455 and BE85_RS16435.
- 12-methyl-3-oxo-tridecanoyl-ACP + proton + Nicotinamide adenine dinucleotide phosphate - reduced ⇌ 12-methyl-3-hydroxy-tridecanoyl-ACP + Nicotinamide adenine dinucleotide phosphate in the cytosol. 12-methyl-3-oxo-tridecanoyl-ACPNADP+ oxidoreductase (EC 1.1.1.100), encoded by BE85_RS16445.
- acyl carrier protein + Carbon dioxide + Water + Myristoyl-ACP (n-C14:0ACP) + 2 Nicotinamide adenine dinucleotide phosphate → Dodecanoyl-ACP (n-C12:0ACP) + 3 proton + Malonyl-[acyl-carrier protein] + 2 Nicotinamide adenine dinucleotide phosphate - reduced in the cytosol. Fatty-acyl-ACP synthase (n-C14:0ACP), reversed, no gene assigned.
- Dodecanoyl-ACP (n-C12:0ACP) + proton + Malonyl-[acyl-carrier protein] → 3-Oxotetradecanoyl-[acyl-carrier protein] + acyl carrier protein + Carbon dioxide in the cytosol. 3-oxoacyl-[acyl-carrier-protein] synthase (n-C14:0) (EC 2.3.1.41), encoded by (BE85_RS16455 and BE85_RS16435) or BE85_RS09750.
- 3-Oxotetradecanoyl-[acyl-carrier protein] + proton + Nicotinamide adenine dinucleotide phosphate - reduced ⇌ (R)-3-Hydroxytetradecanoyl-[acyl-carrier protein] + Nicotinamide adenine dinucleotide phosphate in the cytosol. 3-oxoacyl-[acyl-carrier-protein] reductase (n-C14:0) (EC 1.1.1.100), encoded by BE85_RS16445.
- (R)-3-Hydroxytetradecanoyl-[acyl-carrier protein] → Water + trans-Tetradec-2-enoyl-[acyl-carrier protein] in the cytosol. 3-hydroxyacyl-[acyl-carrier-protein] dehydratase (n-C14:0) (EC 4.2.1.59), no gene assigned.
- proton + Nicotinamide adenine dinucleotide - reduced + trans-Tetradec-2-enoyl-[acyl-carrier protein] → Myristoyl-ACP (n-C14:0ACP) + Nicotinamide adenine dinucleotide in the cytosol. enoyl-[acyl-carrier-protein] reductase (NADH) (n-C14:0) (EC 1.3.1.9), encoded by BE85_RS15260.
- proton + Malonyl-[acyl-carrier protein] + Myristoyl-ACP (n-C14:0ACP) → 3-Oxohexadecanoyl-[acyl-carrier protein] + acyl carrier protein + Carbon dioxide in the cytosol. 3-oxoacyl-[acyl-carrier-protein] synthase (n-C16:0) (EC 2.3.1.41), encoded by (BE85_RS16455 and BE85_RS16435) or BE85_RS09750.
- 3-Oxohexadecanoyl-[acyl-carrier protein] + proton + Nicotinamide adenine dinucleotide phosphate - reduced ⇌ R-3-hydroxypalmitoyl-[acyl-carrier protein] + Nicotinamide adenine dinucleotide phosphate in the cytosol. 3-oxoacyl-[acyl-carrier-protein] reductase (n-C16:0) (EC 1.1.1.100), encoded by BE85_RS16445.
- R-3-hydroxypalmitoyl-[acyl-carrier protein] → Water + trans-Hexadec-2-enoyl-[acyl-carrier protein] in the cytosol. 3-hydroxyacyl-[acyl-carrier-protein] dehydratase (n-C16:0) (EC 4.2.1.59), no gene assigned.
- proton + Nicotinamide adenine dinucleotide - reduced + trans-Hexadec-2-enoyl-[acyl-carrier protein] → Nicotinamide adenine dinucleotide + Palmitoyl-ACP (n-C16:0ACP) in the cytosol. enoyl-[acyl-carrier-protein] reductase (NADH) (n-C16:0) (EC 1.3.1.9), encoded by BE85_RS15260.
- proton + Malonyl-[acyl-carrier protein] + Palmitoyl-ACP (n-C16:0ACP) → 3-Oxooctadecanoyl-[acyl-carrier protein] + acyl carrier protein + Carbon dioxide in the cytosol. 3-oxoacyl-[acyl-carrier-protein] synthase (n-C18:0) (EC 2.3.1.41), encoded by BE85_RS16455 and BE85_RS16435.
- 3-Oxooctadecanoyl-[acyl-carrier protein] + proton + Nicotinamide adenine dinucleotide phosphate - reduced ⇌ (R)-3-Hydroxyoctadecanoyl-[acyl-carrier protein] + Nicotinamide adenine dinucleotide phosphate in the cytosol. 3-oxoacyl-[acyl-carrier-protein] reductase (n-C18:0) (EC 1.1.1.100), encoded by BE85_RS16445.
- (R)-3-Hydroxyoctadecanoyl-[acyl-carrier protein] → Water + trans-octadec-2-enoyl-[acyl-carrier protein] in the cytosol. 3-hydroxyacyl-[acyl-carrier-protein] dehydratase (n-C18:0) (EC 4.2.1.59), no gene assigned.
- proton + Nicotinamide adenine dinucleotide - reduced + trans-octadec-2-enoyl-[acyl-carrier protein] → Nicotinamide adenine dinucleotide + Octadecanoyl-ACP (n-C18:0ACP) in the cytosol. enoyl-[acyl-carrier-protein] reductase (NADH) (n-C18:0) (EC 1.3.1.9), encoded by BE85_RS15260.
- proton + Malonyl-[acyl-carrier protein] + Octanoyl-ACP (n-C8:0ACP) → 3-Oxodecanoyl-[acyl-carrier protein] + acyl carrier protein + Carbon dioxide in the cytosol. 3-oxoacyl-[acyl-carrier-protein] synthase (n-C10:0) (EC 2.3.1.41), encoded by (BE85_RS16435 and BE85_RS16455) or BE85_RS09750.
- 3-Oxodecanoyl-[acyl-carrier protein] + proton + Nicotinamide adenine dinucleotide phosphate - reduced ⇌ (R)-3-Hydroxydecanoyl-[acyl-carrier protein] + Nicotinamide adenine dinucleotide phosphate in the cytosol. 3-oxoacyl-[acyl-carrier-protein] reductase (n-C10:0) (EC 1.1.1.100), encoded by BE85_RS16445.
- (R)-3-Hydroxydecanoyl-[acyl-carrier protein] → Water + trans-Dec-2-enoyl-[acyl-carrier protein] in the cytosol. 3-hydroxyacyl-[acyl-carrier-protein] dehydratase (n-C10:0) (EC 4.2.1.59), no gene assigned.
- proton + Nicotinamide adenine dinucleotide - reduced + trans-Dec-2-enoyl-[acyl-carrier protein] → Decanoyl-ACP (n-C10:0ACP) + Nicotinamide adenine dinucleotide in the cytosol. enoyl-[acyl-carrier-protein] reductase (NADH) (n-C10:0) (EC 1.3.1.9), encoded by BE85_RS15260.
- Decanoyl-ACP (n-C10:0ACP) + proton + Malonyl-[acyl-carrier protein] → 3-Oxododecanoyl-[acyl-carrier protein] + acyl carrier protein + Carbon dioxide in the cytosol. 3-oxoacyl-[acyl-carrier-protein] synthase (n-C12:0) (EC 2.3.1.41), encoded by (BE85_RS16455 and BE85_RS16435) or BE85_RS09750.
- 3-Oxododecanoyl-[acyl-carrier protein] + proton + Nicotinamide adenine dinucleotide phosphate - reduced ⇌ (R)-3-Hydroxydodecanoyl-[acyl-carrier protein] + Nicotinamide adenine dinucleotide phosphate in the cytosol. 3-oxoacyl-[acyl-carrier-protein] reductase (n-C12:0) (EC 1.1.1.100), encoded by BE85_RS16445.
- (R)-3-Hydroxydodecanoyl-[acyl-carrier protein] → Water + trans-Dodec-2-enoyl-[acyl-carrier protein] in the cytosol. 3-hydroxyacyl-[acyl-carrier-protein] dehydratase (n-C12:0) (EC 4.2.1.59), no gene assigned.
- proton + Nicotinamide adenine dinucleotide - reduced + trans-Dodec-2-enoyl-[acyl-carrier protein] → Dodecanoyl-ACP (n-C12:0ACP) + Nicotinamide adenine dinucleotide in the cytosol. enoyl-[acyl-carrier-protein] reductase (NADH) (n-C12:0) (EC 1.3.1.9), encoded by BE85_RS15260.
- 10-methyl-dodecanoyl-ACP + proton + Malonyl-[acyl-carrier protein] → 12-methyl-3-oxo-tetra-decanoyl-ACP + acyl carrier protein + Carbon dioxide in the cytosol. 10-methyl-dodecanoyl-ACPmalonyl-[acyl-carrier-protein] C-acyltransferase (decarboxylating) (EC 2.3.1.41), encoded by BE85_RS16455 and BE85_RS16435.
- 12-methyl-3-oxo-tetra-decanoyl-ACP + proton + Nicotinamide adenine dinucleotide phosphate - reduced ⇌ 12-methyl-3-hydroxy-tetra-decanoyl-ACP + Nicotinamide adenine dinucleotide phosphate in the cytosol. 12-methyl-3-oxo-tetra-decanoyl-ACPNADP+ oxidoreductase (EC 1.1.1.100), encoded by BE85_RS16445.
- 12-methyl-3-hydroxy-tetra-decanoyl-ACP → 12-methyl-trans-tetra-dec-2-enoyl-ACP + Water in the cytosol. 12-methyl-3-hydroxy-tetra-decanoyl-ACP hydro-lyase (EC 4.2.1.59), no gene assigned.
- 12-methyl-trans-tetra-dec-2-enoyl-ACP + proton + Nicotinamide adenine dinucleotide - reduced → 12-methyl-tetra-decanoyl-ACP + Nicotinamide adenine dinucleotide in the cytosol. 12-methyl-trans-tetra-dec-2-enoyl-ACPNAD+ oxidoreductase (A-specific) (EC 1.3.1.9), encoded by BE85_RS15260.
- 12-methyl-tetra-decanoyl-ACP + proton + Malonyl-[acyl-carrier protein] → 14-methyl-3-oxo-hexa-decanoyl-ACP + acyl carrier protein + Carbon dioxide in the cytosol. 12-methyl-tetra-decanoyl-ACPmalonyl-[acyl-carrier-protein] C-acyltransferase (decarboxylating) (EC 2.3.1.41), encoded by BE85_RS16455 and BE85_RS16435.
- 14-methyl-3-oxo-hexa-decanoyl-ACP + proton + Nicotinamide adenine dinucleotide phosphate - reduced ⇌ 14-methyl-3-hydroxy-hexa-decanoyl-ACP + Nicotinamide adenine dinucleotide phosphate in the cytosol. 14-methyl-3-oxo-hexa-decanoyl-ACPNADP+ oxidoreductase (EC 1.1.1.100), encoded by BE85_RS16445.
- 14-methyl-3-hydroxy-hexa-decanoyl-ACP → 14-methyl-trans-hexa-dec-2-enoyl-ACP + Water in the cytosol. 14-methyl-3-hydroxy-hexa-decanoyl-ACP hydro-lyase (EC 4.2.1.59), no gene assigned.
- 14-methyl-trans-hexa-dec-2-enoyl-ACP + proton + Nicotinamide adenine dinucleotide - reduced → 14-methyl-hexa-decanoyl-ACP + Nicotinamide adenine dinucleotide in the cytosol. 14-methyl-trans-hexa-dec-2-enoyl-ACPNAD+ oxidoreductase (A-specific) (EC 1.3.1.9), encoded by BE85_RS15260.
- 11-methyl-dodecanoyl-ACP + proton + Malonyl-[acyl-carrier protein] → 13-methyl-3-oxo-tetra-decanoyl-ACP + acyl carrier protein + Carbon dioxide in the cytosol. 11-methyl-dodecanoyl-ACPmalonyl-[acyl-carrier-protein] C-acyltransferase (decarboxylating) (EC 2.3.1.41), encoded by BE85_RS16435 and BE85_RS16455.
- 13-methyl-3-oxo-tetra-decanoyl-ACP + proton + Nicotinamide adenine dinucleotide phosphate - reduced ⇌ 13-methyl-3-hydroxy-tetra-decanoyl-ACP + Nicotinamide adenine dinucleotide phosphate in the cytosol. 13-methyl-3-oxo-tetra-decanoyl-ACPNADP+ oxidoreductase (EC 1.1.1.100), encoded by BE85_RS16445.
- 13-methyl-3-hydroxy-tetra-decanoyl-ACP → 13-methyl-trans-tetra-dec-2-enoyl-ACP + Water in the cytosol. 13-methyl-3-hydroxy-tetra-decanoyl-ACP hydro-lyase (EC 4.2.1.59), no gene assigned.
- 13-methyl-trans-tetra-dec-2-enoyl-ACP + proton + Nicotinamide adenine dinucleotide - reduced → 13-methyl-tetra-decanoyl-ACP + Nicotinamide adenine dinucleotide in the cytosol. 13-methyl-trans-tetra-dec-2-enoyl-ACPNAD+ oxidoreductase (A-specific) (EC 1.3.1.9), encoded by BE85_RS15260.
- 13-methyl-tetra-decanoyl-ACP + proton + Malonyl-[acyl-carrier protein] → 15-methyl-3-oxo-hexa-decanoyl-ACP + acyl carrier protein + Carbon dioxide in the cytosol. 13-methyl-tetra-decanoyl-ACPmalonyl-[acyl-carrier-protein] C-acyltransferase (decarboxylating) (EC 2.3.1.41), encoded by BE85_RS16435 and BE85_RS16455.
- 15-methyl-3-oxo-hexa-decanoyl-ACP + proton + Nicotinamide adenine dinucleotide phosphate - reduced ⇌ 15-methyl-3-hydroxy-hexa-decanoyl-ACP + Nicotinamide adenine dinucleotide phosphate in the cytosol. 15-methyl-3-oxo-hexa-decanoyl-ACPNADP+ oxidoreductase (EC 1.1.1.100), encoded by BE85_RS16445.
- 15-methyl-3-hydroxy-hexa-decanoyl-ACP → 15-methyl-trans-hexa-dec-2-enoyl-ACP + Water in the cytosol. 15-methyl-3-hydroxy-hexa-decanoyl-ACP hydro-lyase (EC 4.2.1.59), no gene assigned.
- 15-methyl-trans-hexa-dec-2-enoyl-ACP + proton + Nicotinamide adenine dinucleotide - reduced → 15-methyl-hexa-decanoyl-ACP + Nicotinamide adenine dinucleotide in the cytosol. 15-methyl-trans-hexa-dec-2-enoyl-ACPNAD+ oxidoreductase (A-specific) (EC 1.3.1.9), encoded by BE85_RS15260.
- 12-methyl-tridecanoyl-ACP + proton + Malonyl-[acyl-carrier protein] → 14-methyl-3-oxo-pentadecanoyl-ACP + acyl carrier protein + Carbon dioxide in the cytosol. 12-methyl-tridecanoyl-ACPmalonyl-[acyl-carrier-protein] C-acyltransferase (decarboxylating) (EC 2.3.1.41), encoded by BE85_RS16455 and BE85_RS16435.
- 14-methyl-3-oxo-pentadecanoyl-ACP + proton + Nicotinamide adenine dinucleotide phosphate - reduced ⇌ 14-methyl-3-hydroxy-pentadecanoyl-ACP + Nicotinamide adenine dinucleotide phosphate in the cytosol. 14-methyl-3-oxo-pentadecanoyl-ACPNADP+ oxidoreductase (EC 1.1.1.100), encoded by BE85_RS16445.
- 2-methylpropionyl-ACP,isobutyryl-ACP + proton + Malonyl-[acyl-carrier protein] → 4-methyl-3-oxo-pentanoyl-ACP + acyl carrier protein + Carbon dioxide in the cytosol. 2-methylpropionyl-ACPmalonyl-[acyl-carrier-protein] C-acyltransferase (decarboxylating) (EC 2.3.1.41), encoded by BE85_RS16435 and BE85_RS16455.
- 4-methyl-3-oxo-pentanoyl-ACP + proton + Nicotinamide adenine dinucleotide phosphate - reduced ⇌ 4-methyl-3-hydroxy-pentanoyl-ACP + Nicotinamide adenine dinucleotide phosphate in the cytosol. 4-methyl-3-oxo-pentanoyl-ACPNADP+ oxidoreductase (EC 1.1.1.100), encoded by BE85_RS16445.
- 3-methylbutanoyl-ACP,isovaleryl-ACP + proton + Malonyl-[acyl-carrier protein] → 5-methyl-3-oxo-hexanoyl-ACP + acyl carrier protein + Carbon dioxide in the cytosol. 3-methylbutanoyl-ACPmalonyl-[acyl-carrier-protein] C-acyltransferase (decarboxylating) (EC 2.3.1.41), encoded by BE85_RS16435 and BE85_RS16455.
- 5-methyl-3-oxo-hexanoyl-ACP + proton + Nicotinamide adenine dinucleotide phosphate - reduced ⇌ 5-methyl-3-hydroxy-hexanoyl-ACP + Nicotinamide adenine dinucleotide phosphate in the cytosol. 5-methyl-3-oxo-hexanoyl-ACPNADP+ oxidoreductase (EC 1.1.1.100), encoded by BE85_RS16445.
- 5-methyl-3-hydroxy-hexanoyl-ACP → 5-methyl-trans-hex-2-enoyl-ACP + Water in the cytosol. 5-methyl-3-hydroxy-hexanoyl-ACP hydro-lyase (EC 4.2.1.59), no gene assigned.
- 5-methyl-trans-hex-2-enoyl-ACP + proton + Nicotinamide adenine dinucleotide - reduced → 5-methyl-hexanoyl-ACP + Nicotinamide adenine dinucleotide in the cytosol. 5-methyl-trans-hex-2-enoyl-ACPNAD+ oxidoreductase (A-specific) (EC 1.3.1.9), encoded by BE85_RS15260.
- 5-methyl-hexanoyl-ACP + proton + Malonyl-[acyl-carrier protein] → 7-methyl-3-oxo-octanoyl-ACP + acyl carrier protein + Carbon dioxide in the cytosol. 5-methyl-hexanoyl-ACPmalonyl-[acyl-carrier-protein] C-acyltransferase (decarboxylating) (EC 2.3.1.41), encoded by BE85_RS16435 and BE85_RS16455.
- 7-methyl-3-oxo-octanoyl-ACP + proton + Nicotinamide adenine dinucleotide phosphate - reduced ⇌ 7-methyl-3-hydroxy-octanoyl-ACP + Nicotinamide adenine dinucleotide phosphate in the cytosol. 7-methyl-3-oxo-octanoyl-ACPNADP+ oxidoreductase (EC 1.1.1.100), encoded by BE85_RS16445.
- 7-methyl-3-hydroxy-octanoyl-ACP → 7-methyl-trans-oct-2-enoyl-ACP + Water in the cytosol. 7-methyl-3-hydroxy-octanoyl-ACP hydro-lyase (EC 4.2.1.59), no gene assigned.
- 7-methyl-trans-oct-2-enoyl-ACP + proton + Nicotinamide adenine dinucleotide - reduced → 7-methyl-octanoyl-ACP + Nicotinamide adenine dinucleotide in the cytosol. 7-methyl-trans-oct-2-enoyl-ACPNAD+ oxidoreductase (A-specific) (EC 1.3.1.9), encoded by BE85_RS15260.
- 7-methyl-octanoyl-ACP + proton + Malonyl-[acyl-carrier protein] → 9-methyl-3-oxo-decanoyl-ACP + acyl carrier protein + Carbon dioxide in the cytosol. 7-methyl-octanoyl-ACPmalonyl-[acyl-carrier-protein] C-acyltransferase (decarboxylating) (EC 2.3.1.41), encoded by BE85_RS16435 and BE85_RS16455.
- 9-methyl-3-oxo-decanoyl-ACP + proton + Nicotinamide adenine dinucleotide phosphate - reduced ⇌ 9-methyl-3-hydroxy-decanoyl-ACP + Nicotinamide adenine dinucleotide phosphate in the cytosol. 9-methyl-3-oxo-decanoyl-ACPNADP+ oxidoreductase (EC 1.1.1.100), encoded by BE85_RS16445.
- 9-methyl-3-hydroxy-decanoyl-ACP → 9-methyl-trans-dec-2-enoyl-ACP + Water in the cytosol. 9-methyl-3-hydroxy-decanoyl-ACP hydro-lyase (EC 4.2.1.59), no gene assigned.
- 9-methyl-trans-dec-2-enoyl-ACP + proton + Nicotinamide adenine dinucleotide - reduced → 9-methyl-decanoyl-ACP + Nicotinamide adenine dinucleotide in the cytosol. 9-methyl-trans-dec-2-enoyl-ACPNAD+ oxidoreductase (A-specific) (EC 1.3.1.9), encoded by BE85_RS15260.
- 9-methyl-decanoyl-ACP + proton + Malonyl-[acyl-carrier protein] → 11-methyl-3-oxo-dodecanoyl-ACP + acyl carrier protein + Carbon dioxide in the cytosol. 9-methyl-decanoyl-ACPmalonyl-[acyl-carrier-protein] C-acyltransferase (decarboxylating) (EC 2.3.1.41), encoded by BE85_RS16435 and BE85_RS16455.
- 11-methyl-3-oxo-dodecanoyl-ACP + proton + Nicotinamide adenine dinucleotide phosphate - reduced ⇌ 11-methyl-3-hydroxy-dodecanoyl-ACP + Nicotinamide adenine dinucleotide phosphate in the cytosol. 11-methyl-3-oxo-dodecanoyl-ACPNADP+ oxidoreductase (EC 1.1.1.100), encoded by BE85_RS16445.
- 11-methyl-3-hydroxy-dodecanoyl-ACP → 11-methyl-trans-dodec-2-enoyl-ACP + Water in the cytosol. 11-methyl-3-hydroxy-dodecanoyl-ACP hydro-lyase (EC 4.2.1.59), no gene assigned.
- 11-methyl-trans-dodec-2-enoyl-ACP + proton + Nicotinamide adenine dinucleotide - reduced → 11-methyl-dodecanoyl-ACP + Nicotinamide adenine dinucleotide in the cytosol. 11-methyl-trans-dodec-2-enoyl-ACPNAD+ oxidoreductase (A-specific) (EC 1.3.1.9), encoded by BE85_RS15260.
- 2-methylbutanoyl-ACP,2-methylbutyryl-ACP + proton + Malonyl-[acyl-carrier protein] → 4-methyl-3-oxo-hexanoyl-ACP + acyl carrier protein + Carbon dioxide in the cytosol. 4-methyl-3-oxo-hexanoyl-ACPmalonyl-[acyl-carrier-protein] C-acyltransferase (decarboxylating) (EC 2.3.1.41), encoded by BE85_RS16455 and BE85_RS16435.
- 4-methyl-3-oxo-hexanoyl-ACP + proton + Nicotinamide adenine dinucleotide phosphate - reduced ⇌ 4-methyl-3-hydroxy-hexanoyl-ACP + Nicotinamide adenine dinucleotide phosphate in the cytosol. 4-methyl-3-oxo-hexanoyl-ACPNADP+ oxidoreductase (EC 1.1.1.100), encoded by BE85_RS16445.
- 4-methyl-3-hydroxy-hexanoyl-ACP → 4-methyl-trans-hex-2-enoyl-ACP + Water in the cytosol. 4-methyl-3-hydroxy-hexanoyl-ACP hydro-lyase (EC 4.2.1.59), no gene assigned.
- 4-methyl-trans-hex-2-enoyl-ACP + proton + Nicotinamide adenine dinucleotide - reduced → 4-methyl-hexanoyl-ACP + Nicotinamide adenine dinucleotide in the cytosol. 4-methyl-trans-hex-2-enoyl-ACPNAD+ oxidoreductase (A-specific) (EC 1.3.1.9), encoded by BE85_RS15260.
- 4-methyl-hexanoyl-ACP + proton + Malonyl-[acyl-carrier protein] → 6-methyl-3-oxo-octanoyl-ACP + acyl carrier protein + Carbon dioxide in the cytosol. 4-methyl-hexanoyl-ACPmalonyl-[acyl-carrier-protein] C-acyltransferase (decarboxylating) (EC 2.3.1.41), encoded by BE85_RS16435 and BE85_RS16455.
- 6-methyl-3-oxo-octanoyl-ACP + proton + Nicotinamide adenine dinucleotide phosphate - reduced ⇌ 6-methyl-3-hydroxy-octanoyl-ACP + Nicotinamide adenine dinucleotide phosphate in the cytosol. 6-methyl-3-oxo-octanoyl-ACPNADP+ oxidoreductase (EC 1.1.1.100), encoded by BE85_RS16445.
- 6-methyl-3-hydroxy-octanoyl-ACP → 6-methyl-trans-oct-2-enoyl-ACP + Water in the cytosol. 6-methyl-3-hydroxy-octanoyl-ACP hydro-lyase (EC 4.2.1.59), no gene assigned.
- 6-methyl-trans-oct-2-enoyl-ACP + proton + Nicotinamide adenine dinucleotide - reduced → 6-methyl-octanoyl-ACP + Nicotinamide adenine dinucleotide in the cytosol. 6-methyl-trans-oct-2-enoyl-ACPNAD+ oxidoreductase (A-specific) (EC 1.3.1.9), encoded by BE85_RS15260.
- 6-methyl-octanoyl-ACP + proton + Malonyl-[acyl-carrier protein] → 8-methyl-3-oxo-decanoyl-ACP + acyl carrier protein + Carbon dioxide in the cytosol. 6-methyl-octanoyl-ACPmalonyl-[acyl-carrier-protein] C-acyltransferase (decarboxylating) (EC 2.3.1.41), encoded by BE85_RS16455 and BE85_RS16435.
- 8-methyl-3-oxo-decanoyl-ACP + proton + Nicotinamide adenine dinucleotide phosphate - reduced ⇌ 8-methyl-3-hydroxy-decanoyl-ACP + Nicotinamide adenine dinucleotide phosphate in the cytosol. 8-methyl-3-oxo-decanoyl-ACPNADP+ oxidoreductase (EC 1.1.1.100), encoded by BE85_RS16445.
- 8-methyl-3-hydroxy-decanoyl-ACP → 8-methyl-trans-dec-2-enoyl-ACP + Water in the cytosol. 8-methyl-3-hydroxy-decanoyl-ACP hydro-lyase (EC 4.2.1.59), no gene assigned.
- 8-methyl-trans-dec-2-enoyl-ACP + proton + Nicotinamide adenine dinucleotide - reduced → 8-methyl-decanoyl-ACP + Nicotinamide adenine dinucleotide in the cytosol. 8-methyl-trans-dec-2-enoyl-ACPNAD+ oxidoreductase (A-specific) (EC 1.3.1.9), encoded by BE85_RS15260.
- 8-methyl-decanoyl-ACP + proton + Malonyl-[acyl-carrier protein] → 10-methyl-3-oxo-dodecanoyl-ACP + acyl carrier protein + Carbon dioxide in the cytosol. 8-methyl-decanoyl-ACPmalonyl-[acyl-carrier-protein] C-acyltransferase (decarboxylating) (EC 2.3.1.41), encoded by BE85_RS16455 and BE85_RS16435.
- 10-methyl-3-oxo-dodecanoyl-ACP + proton + Nicotinamide adenine dinucleotide phosphate - reduced ⇌ 10-methyl-3-hydroxy-dodecanoyl-ACP + Nicotinamide adenine dinucleotide phosphate in the cytosol. 10-methyl-3-oxo-dodecanoyl-ACPNADP+ oxidoreductase (EC 1.1.1.100), encoded by BE85_RS16445.
- 10-methyl-3-hydroxy-dodecanoyl-ACP → 10-methyl-trans-dodec-2-enoyl-ACP + Water in the cytosol. 10-methyl-3-hydroxy-dodecanoyl-ACP hydro-lyase (EC 4.2.1.59), no gene assigned.
- 10-methyl-trans-dodec-2-enoyl-ACP + proton + Nicotinamide adenine dinucleotide - reduced → 10-methyl-dodecanoyl-ACP + Nicotinamide adenine dinucleotide in the cytosol. 10-methyl-trans-dodec-2-enoyl-ACPNAD+ oxidoreductase (A-specific) (EC 1.3.1.9), encoded by BE85_RS15260.
- 4-methyl-pentanoyl-ACP + proton + Malonyl-[acyl-carrier protein] → 6-methyl-3-oxo-heptanoyl-ACP + acyl carrier protein + Carbon dioxide in the cytosol. 4-methyl-pentanoyl-ACPmalonyl-[acyl-carrier-protein] C-acyltransferase (decarboxylating) (EC 2.3.1.41), encoded by BE85_RS16435 and BE85_RS16455.
- 6-methyl-3-oxo-heptanoyl-ACP + proton + Nicotinamide adenine dinucleotide phosphate - reduced ⇌ 6-methyl-3-hydroxy-heptanoyl-ACP + Nicotinamide adenine dinucleotide phosphate in the cytosol. 6-methyl-3-oxo-heptanoyl-ACPNADP+ oxidoreductase (EC 1.1.1.100), encoded by BE85_RS16445.
- Butyryl-ACP (n-C4:0ACP) + proton + Malonyl-[acyl-carrier protein] → 3-Oxohexanoyl-[acyl-carrier protein] + acyl carrier protein + Carbon dioxide in the cytosol. 3-oxoacyl-[acyl-carrier-protein] synthase (n-C6:0) (EC 2.3.1.41), encoded by (BE85_RS16435 and BE85_RS16455) or BE85_RS09750.
- 3-Oxohexanoyl-[acyl-carrier protein] + proton + Nicotinamide adenine dinucleotide phosphate - reduced ⇌ (R)-3-Hydroxyhexanoyl-[acyl-carrier protein] + Nicotinamide adenine dinucleotide phosphate in the cytosol. 3-oxoacyl-[acyl-carrier-protein] reductase (n-C6:0) (EC 1.1.1.100), encoded by BE85_RS16445.
- (R)-3-Hydroxyhexanoyl-[acyl-carrier protein] → Water + trans-Hex-2-enoyl-[acyl-carrier protein] in the cytosol. 3-hydroxyacyl-[acyl-carrier-protein] dehydratase (n-C6:0) (EC 4.2.1.59), no gene assigned.
- proton + Nicotinamide adenine dinucleotide - reduced + trans-Hex-2-enoyl-[acyl-carrier protein] → Hexanoyl-ACP (n-C6:0ACP) + Nicotinamide adenine dinucleotide in the cytosol. enoyl-[acyl-carrier-protein] reductase (NADH) (n-C6:0) (EC 1.3.1.9), encoded by BE85_RS15260.
- proton + Hexanoyl-ACP (n-C6:0ACP) + Malonyl-[acyl-carrier protein] → 3-Oxooctanoyl-[acyl-carrier protein] + acyl carrier protein + Carbon dioxide in the cytosol. 3-oxoacyl-[acyl-carrier-protein] synthase (n-C8:0) (EC 2.3.1.41), encoded by (BE85_RS16435 and BE85_RS16455) or BE85_RS09750.
- 3-Oxooctanoyl-[acyl-carrier protein] + proton + Nicotinamide adenine dinucleotide phosphate - reduced ⇌ (R)-3-Hydroxyoctanoyl-[acyl-carrier protein] + Nicotinamide adenine dinucleotide phosphate in the cytosol. 3-oxoacyl-[acyl-carrier-protein] reductase (n-C8:0) (EC 1.1.1.100), encoded by BE85_RS16445.
- (R)-3-Hydroxyoctanoyl-[acyl-carrier protein] → Water + trans-Oct-2-enoyl-[acyl-carrier protein] in the cytosol. 3-hydroxyacyl-[acyl-carrier-protein] dehydratase (n-C8:0) (EC 4.2.1.59), no gene assigned.
- proton + Nicotinamide adenine dinucleotide - reduced + trans-Oct-2-enoyl-[acyl-carrier protein] → Nicotinamide adenine dinucleotide + Octanoyl-ACP (n-C8:0ACP) in the cytosol. enoyl-[acyl-carrier-protein] reductase (NADH) (n-C8:0) (EC 1.3.1.9), encoded by BE85_RS15260.
- 6-methyl-heptanoyl-ACP + proton + Malonyl-[acyl-carrier protein] → 8-methyl-3-oxo-nonanoyl-ACP + acyl carrier protein + Carbon dioxide in the cytosol. 6-methyl-heptanoyl-ACPmalonyl-[acyl-carrier-protein] C-acyltransferase (decarboxylating) (EC 2.3.1.41), encoded by BE85_RS16455 and BE85_RS16435.
- 8-methyl-3-oxo-nonanoyl-ACP + proton + Nicotinamide adenine dinucleotide phosphate - reduced ⇌ 8-methyl-3-hydroxy-nonanoyl-ACP + Nicotinamide adenine dinucleotide phosphate in the cytosol. 8-methyl-3-oxo-nonanoyl-ACPNADP+ oxidoreductase (EC 1.1.1.100), encoded by BE85_RS16445.
- 8-methyl-nonanoyl-ACP + proton + Malonyl-[acyl-carrier protein] → 10-methyl-3-oxo-undecanoyl-ACP + acyl carrier protein + Carbon dioxide in the cytosol. 8-methyl-nonanoyl-ACPmalonyl-[acyl-carrier-protein] C-acyltransferase (decarboxylating) (EC 2.3.1.41), encoded by BE85_RS16455 and BE85_RS16435.
- 10-methyl-3-oxo-undecanoyl-ACP + proton + Nicotinamide adenine dinucleotide phosphate - reduced ⇌ 10-methyl-3-hydroxy-undecanoyl-ACP + Nicotinamide adenine dinucleotide phosphate in the cytosol. 10-methyl-3-oxo-undecanoyl-ACPNADP+ oxidoreductase (EC 1.1.1.100), encoded by BE85_RS16445.
- Acetyl-ACP + proton + Malonyl-[acyl-carrier protein] → acyl carrier protein + Acetoacetyl-ACP + Carbon dioxide in the cytosol. beta-ketoacyl-ACP synthase (EC 2.3.1.41), encoded by (BE85_RS16455 and BE85_RS16435) or BE85_RS09750.
- Acetoacetyl-ACP + proton + Nicotinamide adenine dinucleotide phosphate - reduced ⇌ (3R)-3-Hydroxyacyl-[acyl-carrier protein] + Nicotinamide adenine dinucleotide phosphate in the cytosol. 3-oxoacyl-[acyl-carrier-protein] reductase (n-C4:0) (EC 1.1.1.100), encoded by BE85_RS16445.
- (3R)-3-Hydroxyacyl-[acyl-carrier protein] → But-2-enoyl-[acyl-carrier protein] + Water in the cytosol. 3-hydroxyacyl-[acyl-carrier-protein] dehydratase (n-C4:0) (EC 4.2.1.59), no gene assigned.
- But-2-enoyl-[acyl-carrier protein] + proton + Nicotinamide adenine dinucleotide - reduced → Butyryl-ACP (n-C4:0ACP) + Nicotinamide adenine dinucleotide in the cytosol. enoyl-[acyl-carrier-protein] reductase (NADH) (n-C4:0) (EC 1.3.1.9), encoded by BE85_RS15260.
- 12-methyl-trans-tridec-2-enoyl-ACP + proton + Nicotinamide adenine dinucleotide - reduced → 12-methyl-tridecanoyl-ACP + Nicotinamide adenine dinucleotide in the cytosol. 12-methyl-trans-tridec-2-enoyl-ACPNAD+ oxidoreductase (A-specific) (EC 1.3.1.9), encoded by BE85_RS15260.
- 14-methyl-trans-pentadec-2-enoyl-ACP + proton + Nicotinamide adenine dinucleotide - reduced → 14-methyl-pentadecanoyl-ACP + Nicotinamide adenine dinucleotide in the cytosol. 14-methyl-trans-pentadec-2-enoyl-ACPNAD+ oxidoreductase (A-specific) (EC 1.3.1.9), encoded by BE85_RS15260.
- 4-methyl-trans-pent-2-enoyl-ACP + proton + Nicotinamide adenine dinucleotide - reduced → 4-methyl-pentanoyl-ACP + Nicotinamide adenine dinucleotide in the cytosol. 4-methyl-trans-pent-2-enoyl-ACPNAD+ oxidoreductase (A-specific) (EC 1.3.1.9), encoded by BE85_RS15260.
- 6-methyl-trans-hept-2-enoyl-ACP + proton + Nicotinamide adenine dinucleotide - reduced → 6-methyl-heptanoyl-ACP + Nicotinamide adenine dinucleotide in the cytosol. 6-methyl-trans-hept-2-enoyl-ACPNAD+ oxidoreductase (A-specific) (EC 1.3.1.9), encoded by BE85_RS15260.
- 8-methyl-trans-non-2-enoyl-ACP + proton + Nicotinamide adenine dinucleotide - reduced → 8-methyl-nonanoyl-ACP + Nicotinamide adenine dinucleotide in the cytosol. 8-methyl-trans-non-2-enoyl-ACPNAD+ oxidoreductase (A-specific) (EC 1.3.1.9), encoded by BE85_RS15260.
- 2-Methylprop-2-enoyl-CoA + Water → (S)-3-Hydroxyisobutyryl-CoA in the cytosol. 3-hydroxyacyl-CoA dehydratase (3-hydroxyisobutyryl-CoA) (EC 4.2.1.17), encoded by BE85_RS09650 or BE85_RS03945.
- 2-methylcrotonoyl-CoA(4-) + Water ⇌ (2S,3S)-3-hydroxy-2-methylbutanoyl-CoA(4-) in the cytosol. 2-Methylprop-2-enoyl-CoA (2-Methylbut-2-enoyl-CoA) (EC 4.2.1.17), encoded by BE85_RS09650 or BE85_RS03945.
- (2S,3S)-3-hydroxy-2-methylbutanoyl-CoA(4-) + Nicotinamide adenine dinucleotide ⇌ 2-methylacetoacetyl-CoA(4-) + proton + Nicotinamide adenine dinucleotide - reduced in the cytosol. 3-hydroxyacyl-CoA dehydrogenase (2-Methylacetoacetyl-CoA) (EC 1.1.1.35), encoded by (BE85_RS03945 or BE85_RS09650) and unknown gene.
- ATP + Coenzyme A + tetradecanoate (n-C14:0) → AMP + Diphosphate + Tetradecanoyl-CoA (n-C14:0CoA) in the cytosol. Fatty-Acid- Coenzyme A Ligase (Tetradecanoate) (EC 6.2.1.3), encoded by BE85_RS14590.
- ATP + Coenzyme A + Hexadecanoate (n-C16:0) → AMP + Palmitoyl-CoA (n-C16:0CoA) + Diphosphate in the cytosol. C160 Fatty Acid Activation (EC 6.2.1.3), encoded by BE85_RS14590.
- ATP + Coenzyme A + Hexadecenoate (n-C16:1) ⇌ AMP + Hexadecenoyl-CoA (n-C16:1CoA) + Diphosphate in the cytosol. Fatty-Acid- Coenzyme A Ligase (Hexadecenoate), encoded by BE85_RS14590.
- ATP + Coenzyme A + octadecanoate (n-C18:0) → AMP + Diphosphate + Stearoyl-CoA (n-C18:0CoA) in the cytosol. C180 Fatty Acid Activation (EC 6.2.1.3), encoded by BE85_RS14590.
- ATP + Coenzyme A + octadecenoate (n-C18:1) → AMP + Octadecenoyl-CoA (n-C18:1CoA) + Diphosphate in the cytosol. C181 Fatty Acid Activation (EC 6.2.1.3), encoded by BE85_RS14590.
- ATP + Coenzyme A + Fatty acid (Anteiso-C15:0) ⇌ fa4coa,Anteiso-C15:0 CoA Anteisopentadecanoyl-CoA + AMP + Diphosphate in the cytosol. fatty-acid--CoA ligase (ANTEISO15) (EC 6.2.1.3), encoded by BE85_RS14590.
- ATP + Coenzyme A + Fatty acid (Anteiso-C17:0) ⇌ fa12coa,Anteiso-C17:0 CoA Anteisoheptadecanoyl-CoA + AMP + Diphosphate in the cytosol. fatty-acid--CoA ligase (ANTEISO17) (EC 6.2.1.3), encoded by BE85_RS14590.
- ATP + Coenzyme A + Fatty acid (Iso-C14:0) ⇌ AMP + fa1coa,Iso-C14:0 CoA Isotetradecanoyl-CoA + Diphosphate in the cytosol. fatty-acid--CoA ligase (ISO14) (EC 6.2.1.3), encoded by BE85_RS14590.
- ATP + Coenzyme A + Fatty acid (Iso-C15:0) ⇌ AMP + fa3coa,Iso-C15:0 CoA Isopentadecanoyl-CoA + Diphosphate in the cytosol. fatty-acid--CoA ligase (ISO15) (EC 6.2.1.3), encoded by BE85_RS14590.
- ATP + Coenzyme A + Fatty acid (iso-C16:0) ⇌ AMP + fa6coa,Iso-C16:0 CoA Isohexadecanoyl-CoA + Diphosphate in the cytosol. fatty-acid--CoA ligase (ISO16) (EC 6.2.1.3), encoded by BE85_RS14590.
- ATP + Coenzyme A + Fatty acid (Iso-C17:0) ⇌ AMP + fa11coa, Iso-C17:0 CoA Isoheptadecanoyl-CoA + Diphosphate in the cytosol. fatty-acid--CoA ligase (ISO17) (EC 6.2.1.3), encoded by BE85_RS14590.
- Acetoacetyl-CoA + proton + Nicotinamide adenine dinucleotide - reduced ⇌ (S)-3-hydroxybutanoyl-CoA(4-) + Nicotinamide adenine dinucleotide in the cytosol. 3-hydroxyacyl-CoA dehydrogenase (acetoacetyl-CoA) (EC 1.1.1.35), encoded by unknown gene and (BE85_RS03945 or BE85_RS09650).
- (S)-3-hydroxybutanoyl-CoA(4-) ⇌ crotonoyl-CoA(4-) + Water in the cytosol. 3-hydroxyacyl-CoA dehydratase (3-hydroxybutanoyl-CoA) (EC 4.2.1.17), encoded by BE85_RS09650 or BE85_RS03945.
- 3-Oxohexanoyl-CoA + proton + Nicotinamide adenine dinucleotide - reduced ⇌ (S)-3-Hydroxyhexanoyl-CoA + Nicotinamide adenine dinucleotide in the cytosol. 3-hydroxyacyl-CoA dehydrogenase (3-oxohexanoyl-CoA) (EC 1.1.1.35), encoded by (BE85_RS09650 or BE85_RS03945) and unknown gene.
- 3-Oxooctanoyl-CoA + proton + Nicotinamide adenine dinucleotide - reduced ⇌ (S)-3-Hydroxyoctanoyl-CoA + Nicotinamide adenine dinucleotide in the cytosol. 3-hydroxyacyl-CoA dehydrogenase (3-oxooctanoyl-CoA) (EC 1.1.1.35), encoded by unknown gene and (BE85_RS03945 or BE85_RS09650).
- (S)-3-Hydroxyoctanoyl-CoA ⇌ Water + trans-Oct-2-enoyl-CoA in the cytosol. 3-hydroxyacyl-CoA dehydratase (3-hydroxyoctanoyl-CoA) (EC 4.2.1.17), encoded by BE85_RS09650 or BE85_RS03945.
- 3-Oxodecanoyl-CoA + proton + Nicotinamide adenine dinucleotide - reduced ⇌ (S)-3-Hydroxydecanoyl-CoA + Nicotinamide adenine dinucleotide in the cytosol. 3-hydroxyacyl-CoA dehydrogenase (3-oxodecanoyl-CoA) (EC 1.1.1.35), encoded by (BE85_RS09650 or BE85_RS03945) and unknown gene.
- (S)-3-Hydroxydecanoyl-CoA ⇌ trans-Dec-2-enoyl-CoA + Water in the cytosol. 3-hydroxyacyl-CoA dehydratase (3-hydroxydecanoyl-CoA) (EC 4.2.1.17), encoded by BE85_RS09650 or BE85_RS03945.
- 3-Oxododecanoyl-CoA + proton + Nicotinamide adenine dinucleotide - reduced ⇌ (S)-3-Hydroxydodecanoyl-CoA + Nicotinamide adenine dinucleotide in the cytosol. 3-hydroxyacyl-CoA dehydrogenase (3-oxododecanoyl-CoA) (EC 1.1.1.35), encoded by (BE85_RS09650 or BE85_RS03945) and unknown gene.
- (S)-3-Hydroxydodecanoyl-CoA ⇌ trans-Dodec-2-enoyl-CoA + Water in the cytosol. 3-hydroxyacyl-CoA dehydratase (3-hydroxydodecanoyl-CoA) (EC 4.2.1.17), encoded by BE85_RS03945 or BE85_RS09650.
- 3-Oxotetradecanoyl-CoA + proton + Nicotinamide adenine dinucleotide - reduced ⇌ (S)-3-Hydroxytetradecanoyl-CoA + Nicotinamide adenine dinucleotide in the cytosol. 3-hydroxyacyl-CoA dehydrogenase (3-oxotetradecanoyl-CoA) (EC 1.1.1.35), encoded by unknown gene and (BE85_RS09650 or BE85_RS03945).
- (S)-3-Hydroxytetradecanoyl-CoA ⇌ Water + trans-Tetradec-2-enoyl-CoA in the cytosol. 3-hydroxyacyl-CoA dehydratase (3-hydroxytetradecanoyl-CoA) (EC 4.2.1.17), encoded by BE85_RS09650 or BE85_RS03945.
- 3-oxopalmitoyl-CoA(4-) + proton + Nicotinamide adenine dinucleotide - reduced ⇌ (S)-3-Hydroxyhexadecanoyl-CoA + Nicotinamide adenine dinucleotide in the cytosol. 3-hydroxyacyl-CoA dehydrogenase (3-oxohexadecanoyl-CoA) (EC 1.1.1.35), encoded by unknown gene and (BE85_RS03945 or BE85_RS09650).
- (S)-3-Hydroxyhexadecanoyl-CoA ⇌ Water + trans-Hexadec-2-enoyl-CoA in the cytosol. 3-hydroxyacyl-CoA dehydratase (3-hydroxyhexadecanoyl-CoA) (EC 4.2.1.17), encoded by BE85_RS03945 or BE85_RS09650.
- (3S)-3-Hydroxyadipyl-CoA + Nicotinamide adenine dinucleotide → proton + Nicotinamide adenine dinucleotide - reduced + 3-Oxoadipyl-CoA in the cytosol. 3-hydroxyadipyl-CoA dehydrogenase (NADH) (EC 1.1.1.35), encoded by (BE85_RS03945 or BE85_RS09650) and unknown gene.

Subsystem: Fatty acid synthesis